One subsystem of Path2Models BMID000000141119, a genome-scale metabolic model of Geobacillus sp. (strain Y412MC52): 3 reactions and 1 gene.
The model assigns no subsystems; reactions are grouped by the KEGG pathway of their KEGG reaction, so a group may be only a fragment of its pathway. Arrows are two-way because the pipeline did not curate directions.

- D-argininium(1+) + a 2-oxocarboxylate ⇌ 5-guanidino-2-oxopentanoate + a D-amino acid in the intracellular. D-Arginine:2-oxoglutarate aminotransferase (EC 2.6.1.21), encoded by GYMC52_0599.
- D-ornithinium(1+) + a 2-oxocarboxylate ⇌ 5-amino-2-oxopentanoic acid zwitterion + a D-amino acid in the intracellular. D-Ornithine:2-oxoglutarate aminotransferase (EC 2.6.1.21), encoded by GYMC52_0599.
- NH4(+) + 5-amino-2-oxopentanoic acid zwitterion + hydrogen peroxide ⇌ D-ornithinium(1+) + H2O + dioxygen in the intracellular. D-Ornithine:oxygen oxidoreductase (deaminating) (EC 1.4.3.3), encoded by GYMC52_0599.

Subsystem: D-Arginine and D-ornithine metabolism